One subsystem of bin23.mdl (vicru93/Community-scale-metabolic-modelling-in-AD), a genome-scale metabolic model of an organism or community that the file does not name: 10 reactions and 14 genes.
The model file names no subsystems; reactions are grouped by the subsystem or pathway that their identifiers have in BiGG, VMH, KEGG or MetaCyc, so a group may be only a fragment of its pathway.

1. 2-Phospho-D-glycerate 2,3-phosphomutase, EC 5.4.2.11, 5.4.2.1, 5.4.2.12
   2-Phospho-D-glycerate <-> 3-Phosphoglycerate  (cytosol)
   Genes: bin23.fa_assembly.RAST.CDS.156_mRNA and bin23.fa_assembly.RAST.CDS.405 and bin23.fa_assembly.RAST.CDS.405_mRNA and bin23.fa_assembly.RAST.CDS.156

2. ATP:3-phospho-D-glycerate 1-phosphotransferase, EC 2.7.2.3
   ATP + 3-Phosphoglycerate -> ADP + 1,3-Bisphospho-D-glycerate  (cytosol)

3. D-Glyceraldehyde-3-phosphate:NAD+ oxidoreductase(phosphorylating), EC 1.2.1.12, 1.2.1.59
   1,3-Bisphospho-D-glycerate + NADH + H+ -> NAD + Phosphate + Glyceraldehyde3-phosphate  (cytosol)

4. D-glyceraldehyde-3-phosphate aldose-ketose-isomerase, EC 5.3.1.1
   Glyceraldehyde3-phosphate -> Glycerone-phosphate  (cytosol)

5. 2-phospho-D-glycerate hydro-lyase (phosphoenolpyruvate-forming), EC 4.2.1.11
   2-Phospho-D-glycerate <-> H2O + Phosphoenolpyruvate  (cytosol)
   Genes: bin23.fa_assembly.RAST.CDS.276 and bin23.fa_assembly.RAST.CDS.276_mRNA

6. ATP:pyruvate 2-O-phosphotransferase, EC 2.7.1.40
   ADP + Phosphoenolpyruvate + H+ -> ATP + Pyruvate  (cytosol)
   Genes: bin23.fa_assembly.RAST.CDS.644 and bin23.fa_assembly.RAST.CDS.644_mRNA

7. pyruvate:thiamin diphosphate acetaldehydetransferase (decarboxylating), EC 2.2.1.6, 4.1.1.1, 1.2.4.1
   Pyruvate + TPP + H+ -> CO2 + 2-Hydroxyethyl-ThPP  (cytosol)
   Genes: bin23.fa_assembly.RAST.CDS.424 and bin23.fa_assembly.RAST.CDS.424_mRNA

8. rxn00544, EC 4.1.1.1
   2-Hydroxyethyl-ThPP -> TPP + Acetaldehyde  (cytosol)

9. pyruvate:ferredoxin 2-oxidoreductase (CoA-acetylating), EC 1.2.7.-, 1.2.7.1
   CoA + Pyruvate + 2 Oxidizedferredoxin -> CO2 + Acetyl-CoA + H+ + 2 Reducedferredoxin  (cytosol)
   Genes: bin23.fa_assembly.RAST.CDS.479 or bin23.fa_assembly.RAST.CDS.478 or bin23.fa_assembly.RAST.CDS.479

10. Acetate:CoA ligase (ADP-forming), EC 6.2.1.13
   ADP + Phosphate + Acetyl-CoA -> ATP + CoA + Acetate  (cytosol)
   Genes: bin23.fa_assembly.RAST.CDS.477_mRNA and bin23.fa_assembly.RAST.CDS.477

Subsystem: Glycolysis / Gluconeogenesis